Glycerophospholipid metabolism in Limosilactobacillus reuteri
Subsystem of Lactobacillus reuteri strain P43 (Tjmoutinho/Lactobacillus), a genome-scale metabolic model of Limosilactobacillus reuteri. It holds 9 reactions and 6 genes.
The model file names no subsystems; reactions are grouped by the subsystem or pathway that their identifiers have in BiGG, VMH, KEGG or MetaCyc, so a group may be only a fragment of its pathway.

reaction | equation | compartment | EC | gene rule | PMID
sn-Glycero-3-phosphocholine glycerophosphohydrolase | H2O + Glycerophosphocholine -> H+ + Glycerol-3-phosphate + Choline | cytosol | 3.1.4.2, 3.1.4.46 | 1598_._179_._peg_._868 | -
sn-Glycerol-3-phosphate:NADP+ 2-oxidoreductase | NADP + Glycerol-3-phosphate <-> NADPH + H+ + Glycerone-phosphate | cytosol | 1.1.1.94 | 1598_._179_._peg_._1001 or 1598_._179_._peg_._1001 | -
sn-Glycerol-3-phosphate:NAD+ 2-oxidoreductase | NAD + Glycerol-3-phosphate <-> NADH + H+ + Glycerone-phosphate | cytosol | 1.1.1.8, 1.1.1.94 | 1598_._179_._peg_._1001 or 1598_._179_._peg_._1001 | -
Acyl-CoA:glycerone-phosphate O-acyltransferase | Glycerone-phosphate + Acyl-CoA <-> CoA + Acylglycerone phosphate | cytosol | 2.3.1.42 | 1598_._179_._peg_._1904 | -
sn-Glycero-3-phosphoethanolamine glycerophosphohydrolase | H2O + Glycerophosphoethanolamine <-> H+ + Glycerol-3-phosphate + Aminoethanol | cytosol | 3.1.4.2, 3.1.4.46 | 1598_._179_._peg_._868 | -
CTP:sn-glycerol-3-phosphate cytidylyltransferase | CTP + Glycerol-3-phosphate -> PPi + CDPglycerol | cytosol | 2.7.7.39 | - | -
ethanolamine ammonia-lyase (acetaldehyde-forming) | Aminoethanol <-> NH3 + Acetaldehyde | cytosol | 4.3.1.7 | 1598_._179_._peg_._338 | -
ATP:choline phosphotransferase | ATP + Choline <-> ADP + H+ + Phosphocholine | cytosol | 2.7.1.32 | 1598_._179_._peg_._62 | -
CTP:ethanolamine-phosphate cytidylyltransferase | CTP + Phosphoethanolamine <-> PPi + CDPethanolamine | cytosol | 2.7.7.14 | 1598_._179_._peg_._1698 | -

Genes: 1598_._179_._peg_._338, 1598_._179_._peg_._1001, 1598_._179_._peg_._868, 1598_._179_._peg_._1698, 1598_._179_._peg_._62, 1598_._179_._peg_._1904